Riboflavin metabolism in Saccharomyces cerevisiae S288C
Subsystem of iMM904SL (BioSystemsUM/MEWpy), a genome-scale metabolic model of Saccharomyces cerevisiae S288C. It holds 6 reactions and 6 genes.
The model file names no subsystems; reactions are grouped by the subsystem or pathway that their identifiers have in BiGG, VMH, KEGG or MetaCyc, so a group may be only a fragment of its pathway.

- H2O + FMN -> Riboflavin + Phosphate in the extracellular. Acid phosphatase  extracellular  secreted (EC 3.1.3.2), encoded by PHO5 or PHO11.
- GTP + 3 H2O -> Diphosphate + Formate + 2 5 Diamino 6 hydroxy 4 5 phosphoribosylamino pyrimidine + 2 H in the cytoplasm. GTP cyclohydrolase II (EC 3.5.4.25), encoded by RIB1.
- Nicotinamide adenine dinucleotide phosphate reduced + 2 5 Diamino 6 hydroxy 4 5 phosphoribosylamino pyrimidine + H -> 2 5 diamino 6 ribitylamino 4 3H pyrimidinone 5 phosphate + Nicotinamide adenine dinucleotide phosphate in the cytoplasm. 2 5 diamino 6 ribosylamino 4 3H  pyrimidinone 5  phosphate reductase  nadph, encoded by RIB7.
- 2 5 diamino 6 ribitylamino 4 3H pyrimidinone 5 phosphate + H2O + H -> Ammonium + 5 Amino 6 5 phosphoribitylamino uracil in the cytoplasm. 2 5 diamino 6 ribitylamino 4 3H  pyrimidinone 5  phosphate deaminase, encoded by RIB2.
- ATP + Riboflavin -> FMN + H + ADP in the mitochondrion. Riboflavin kinase  mitochondrial (EC 2.7.1.26), encoded by FMN1.
- FMN + ATP + H -> Diphosphate + Flavin adenine dinucleotide oxidized in the mitochondrion. FMN adenylyltransferase (EC 2.7.7.2), no gene assigned.